EMBL GEMs Brevibacterium senegalense, a genome-scale metabolic model of Brevibacterium senegalense: subsystems with one or two reactions
The model file names no subsystems; reactions are grouped by the subsystem or pathway that their identifiers have in BiGG, VMH, KEGG or MetaCyc, so a group may be only a fragment of its pathway.

Benzoate degradation
- CoA + 3-Oxoadipyl-CoA -> Acetyl-CoA + Succinyl-CoA in the cytosol. 3-oxoadipyl-CoA thiolase (EC 2.3.1.174), encoded by WP_019158576.1 or WP_019160144.1.

Urea cycle and metabolism of amino groups
- 4-Aminobutanal + H2O + NADP+ -> 4-Aminobutanoate + 2 H+ + NADPH in the cytosol. 4-Aminobutyraldehyde:NAD+ oxidoreductase (EC 1.2.1.3), encoded by WP_019157896.1.

Aminosugars metabolism
- N-Acetyl-D-glucosamine 6-phosphate <-> N-Acetyl-D-glucosamine 1-phosphate in the cytosol. Phosphoacetylglucosamine mutase (EC 5.4.2.3), encoded by WP_019157977.1.

Propanoate metabolism
- ATP + CoA + Propionate (n-C3:0) -> AMP + Propanoyl-CoA + Diphosphate in the cytosol. Acetyl-CoA synthase (propionate) (EC 6.2.1.17), encoded by WP_019158745.1 or WP_019160116.1 or WP_083882872.1.
- CoA + NAD+ + (S)-Methylmalonate semialdehyde -> CO2 + NADH + Propanoyl-CoA in the cytosol. (S)-Methylmalonate semialdehyde:NAD+ oxidoreductase (CoA-propanoylating) (EC 1.2.1.27), encoded by WP_019159894.1.

Nucleotides
- DAMP + DATP <-> 2 DADP in the cytosol. Adenylate kinase (d form), encoded by WP_019159379.1.

Thiamine metabolism
- 5-amino-1-(5-phospho-D-ribosyl)imidazole + 2 H+ -> 4-Amino-5-hydroxymethyl-2-methylpyrimidine + Glycolaldehyde + Phosphate in the cytosol. 4 amino 5 hydroxymethyl 2 methylpyrimidine synthetase, no gene assigned.

IMP Biosynthesis
- 5-amino-1-(5-phospho-D-ribosyl)imidazole + CO2 <-> 5-amino-1-(5-phospho-D-ribosyl)imidazole-4-carboxylate + H+ in the cytosol. Phosphoribosylaminoimidazole carboxylase (EC 4.1.1.21), encoded by WP_019159163.1 or (WP_019159163.1 and WP_019159178.1).

Glycerolipid metabolism
- D-Glyceraldehyde + H+ + NADPH -> Glycerol + NADP+ in the cytosol. Alcohol dehydrogenase  glycerol  NADP (EC 1.1.1.72), encoded by WP_019157414.1 or WP_019158971.1.
- D-Glyceraldehyde + H2O + NAD+ -> (R)-Glycerate + 2 H+ + NADH in the cytosol. D-Glyceraldehyde dehydrogenase (EC 1.2.1.3), encoded by WP_019157896.1 or WP_019158413.1.

Methylglyoxal Metabolism
- Dihydroxyacetone phosphate -> Methylglyoxal + Phosphate in the cytosol. Methylglyoxal synthase (EC 4.2.3.3), encoded by WP_019158646.1 (can also be spontaneous).
- H+ + Methylglyoxal + NADPH -> Acetol + NADP+ in the cytosol. Aldose reductase (methylglyoxal) (EC 1.1.1.-), encoded by WP_019157414.1 or WP_019159052.1 or WP_019159853.1.

Ubiquinone Biosynthesis
- 2-Demethylmenaquinone 8 + S-Adenosyl-L-methionine + H+ -> S-Adenosyl-L-homocysteine + Menaquinol 8 in the cytosol. S-adenosylmethione:2-demthylmenaquinone methyltransferase (menaquinone 8), encoded by WP_026077533.1.

ATP-driven transport
- ATP [cytosol] + H2O [cytosol] + L-Arginine [extracellular space] -> ADP [cytosol] + L-Arginine [cytosol] + H+ [cytosol] + Phosphate [cytosol]. L-arginine transport via ABC system (EC 3.6.3.21), encoded by WP_019158228.1 and WP_019158229.1 and WP_019158230.1.

Glycine, serine and threonine metabolism
- Betaine aldehyde + H2O + NAD+ -> Glycine betaine + 2 H+ + NADH in the cytosol. Betaine-aldehyde dehydrogenase (EC 1.2.1.8), encoded by WP_019158129.1 or WP_019159851.1 or WP_026077353.1.
- Glycine + H+ + Lipoylprotein -> CO2 + S Aminomethyldihydrolipoylprotein in the cytosol. Glycine-cleavage complex (EC 1.4.4.2), encoded by WP_019158544.1.

Alternate Carbon and Nitrogen source, Amines and Polyamines Metabolism
- Betaine aldehyde + H2O + NADP+ -> Glycine betaine + 2 H+ + NADPH in the cytosol. Betaine-aldehyde dehydrogenase (EC 1.2.1.8), encoded by WP_019158129.1 or WP_019159851.1 or WP_026077353.1.

Aromatic Compound degradation
- CoA + 4 H+ + O-Succinylbenzoyl-CoA <-> Succinyl-CoA + Benzoyl-CoA in the cytosol. Benzoylsuccinyl-CoA thiolase, no gene assigned.
- 4 H+ + Succinyl-CoA + Benzoate <-> Succinate + Benzoyl-CoA in the cytosol. Succinyl:benzoate CoA transferase, no gene assigned.

Aromatic Compounds Degradation, Toluene Pathway
- O2 + Catechol -> 2-Hydroxymuconate semialdehyde in the cytosol. Catechol 2 3 dioxygenase (EC 1.13.11.2), no gene assigned.
- H2O + 2-Hydroxymuconate semialdehyde -> Formate + 2 H+ + 2-Oxopent-4-enoate in the cytosol. 2 hydroxymuconic semi aldehyde (EC 3.7.1.9), encoded by WP_019159966.1.

Other Amino Acid Metabolism
- Choline + NAD+ -> Betaine aldehyde + H+ + NADH in the cytosol. Choline dehydrogenase (EC 1.1.1.1), encoded by WP_019159852.1.
- D-Alanine + H2O + O2 -> Hydrogen peroxide + Ammonium + Pyruvate in the cytosol. D amino acid oxidase (EC 1.4.3.3), encoded by WP_019157701.1.

Folate biosynthesis
- Dihydroneopterin -> Glycolaldehyde + 2 Amino 4 hydroxy 6 hydroxymethyl 7 8 dihydropteridine in the cytosol. Dihydroneopterin aldolase, encoded by WP_019159495.1.
- Chorismate + Ammonium -> 4-amino-4-deoxychorismate + H2O in the cytosol. PABB (EC 2.6.1.85), encoded by WP_019158907.1.

UTP/CTP de novo Synthesis
- (S)-Dihydroorotate + Menaquinone 6 <-> Orotate + Menaquinol 6 in the cytosol. DHORD3 (EC 1.3.3.1), encoded by WP_019157346.1.

Riboflavin metabolism
- GTP + 3 H2O -> Formate + 2 H+ + Diphosphate + 2 5 Diamino 6 hydroxy 4 5 phosphoribosylamino pyrimidine in the cytosol. GTP cyclohydrolase II, encoded by WP_019158618.1.
- H+ + H2O + 2 5 Diamino 6 hydroxy 4 5 phosphoribosylamino pyrimidine -> 5-Amino-6-(5'-phosphoribosylamino)uracil + Ammonium in the cytosol. Diaminohydroxyphosphoribosylaminopyrimidine deaminase, encoded by WP_019158620.1.

Fatty Acid Metabolism
- Dodecanoate (n-C12:0) + 3 H+ + Malonyl-CoA + 2 NADPH -> CO2 + CoA + H2O + 2 NADP+ + Tetradecanoate (n-C14:0) in the cytosol. Fatty acid synthase  n C140 (EC 2.3.1.85), encoded by WP_019157303.1.

One carbon pool by folate
- 5,6,7,8-Tetrahydrofolate + S Aminomethyldihydrolipoylprotein -> 5,10-Methylenetetrahydrofolate + Ammonium + Dihydrolipolprotein in the cytosol. Glycine cleavage complex (EC 2.1.2.10), encoded by WP_019158545.1 or WP_019158629.1.

Galactose metabolism
- H2O + Tryptophanyl-beta-D-glucuronide -> D-Glucuronate + H+ + L-Tryptophan in the cytosol. Beta-glucuronidase (tryptophanyl), no gene assigned.
- L-Tryptophan + UDP-D-glucuronate <-> UDP + Tryptophanyl-beta-D-glucuronide in the cytosol. Glucuronosyltransferase (tryptophanyl), no gene assigned.

Putative Transporters
- D-Glucarate [extracellular space] + H+ [extracellular space] <-> D-Glucarate [cytosol] + H+ [cytosol]. D-glucarate transport via proton symport, reversible, no gene assigned.

Tyrosine metabolism
- 2-Hydroxyhepta-2-4-dienedioate <-> 2-Oxohept-3-ene-1,7-dioate in the cytosol. 2-hydroxyhepta-2,4-diene-1,7-dioate isomerase, encoded by WP_019158901.1.
- H2O + 2-Oxohept-3-ene-1,7-dioate -> 2,4-Dihydroxyhept-2-enedioate in the cytosol. 2-oxo-hept-3-ene-1,7-dioate hydratase (EC 4.2.1.-), encoded by WP_019158428.1.

Terpenoid backbone biosynthesis
- Hydroxymethylglutaryl CoA -> Acetoacetate + Acetyl-CoA in the cytosol. Hydroxymethylglutaryl-CoA lyase (EC 4.1.3.4), encoded by WP_019158834.1 or WP_019159602.1.

Central Metabolism
- Myo-Inositol + NAD+ -> H+ + NADH + 2-Inosose in the cytosol. Inositol 2-dehydrogenase (EC 1.1.1.18), no gene assigned.
- Acetoacetate + Succinyl-CoA -> Acetoacetyl-CoA + Succinate in the cytosol. 3-oxoacid CoA-transferase (Succinyl-CoA: acetoacetate) (EC 2.8.3.5), encoded by WP_019159170.1 and WP_026077490.1.

Channel-type facilitator
- Potassium [cytosol] + H+ [extracellular space] -> H+ [cytosol] + Potassium [extracellular space]. Potassium transport out via proton antiport, encoded by WP_019159703.1 or WP_019159704.1 or WP_019159705.1 or WP_019159708.1.

Starch and sucrose metabolism
- H2O + Maltose -> 2 D-Glucose in the cytosol. Alpha glucosidase (EC 3.2.1.20), encoded by WP_019159688.1.

Inositol phosphate metabolism
- D-Glucose 6-phosphate -> 1D-myo-Inositol 1-phosphate in the cytosol. Myo Inositol 1 phosphate synthase (EC 5.5.1.4), encoded by WP_019159137.1 or WP_019159224.1.

1 2 Propanediol Catabolism
- CoA + NAD+ + Propanal <-> H+ + NADH + Propanoyl-CoA in the cytosol. Methylmalonate-semialdehyde dehydrogenase (propanol) (EC 1.2.1.87), no gene assigned.

Inositol Metabolism
- CoA + Malonate semialdehyde + NAD+ -> Acetyl-CoA + CO2 + NADH in the cytosol. Methylmalonate-semialdehyde dehydrogenase (malonic semialdehyde) (EC 1.2.1.27), encoded by WP_019159894.1.

Nicotinate and nicotinamide metabolism
- H+ + Nicotinate + 5-Phospho-alpha-D-ribose 1-diphosphate -> Nicotinate D-ribonucleotide + Diphosphate in the cytosol. NAPRTase (EC 2.4.2.11), encoded by WP_019159089.1.

Purine metabolism
- ATP + IDP -> ADP + ITP in the cytosol. Nucleoside diphosphate kinase  ATPIDP (EC 2.7.4.6), encoded by WP_019157735.1.

Other
- H+ + Ammonia <-> Ammonium in the cytosol. Ammomnium proton dissociation, spontaneous (no gene).

Biomass and maintenance functions
- ATP + H2O -> ADP + H+ + Phosphate in the cytosol. Nucleoside-triphosphatase (ATP) (EC 3.6.4.9), encoded by WP_019157404.1 or WP_019157822.1 or WP_019158638.1.
- ATP + H2O -> ADP + H+ + Phosphate in the cytosol. ATP maintenance requirement (EC 3.6.1.15, 3.6.1.3, 3.6.1.5), spontaneous (no gene).

Photorespiration/Glyoxylate Degredation
- H+ + Oxalate -> CO2 + Formate in the cytosol. Oxalate decarboxylase (EC 4.1.1.2), encoded by WP_083882673.1.

Gluconeogenesis
- H+ + Pyruvate + Lipoamide -> CO2 + S-Acetyldihydrolipoamide in the cytosol. Pyruvate dehydrogenase (lipoamide) (EC 1.2.4.1), encoded by WP_026077568.1 and WP_026077569.1.
- CoA + S-Acetyldihydrolipoamide <-> Acetyl-CoA + Dihydrolipoamide in the cytosol. Pyruvate dehydrogenase (dihydrolipoamide) reversible (EC 2.3.1.12), no gene assigned.

Respiration
- ATP + Diphosphate -> ADP + Inorganic triphosphate in the cytosol. Polyphosphate kinase, encoded by WP_019157553.1 or WP_019158187.1.
- ATP + Phosphate -> ADP + Diphosphate in the cytosol. Polyphosphate kinase, encoded by WP_019157553.1.

CoA Biosynthesis
- D-4'-Phosphopantothenate + ATP + L-Cysteine -> N-((R)-4-Phosphopantothenoyl)-L-cysteine + AMP + H+ + Diphosphate in the cytosol. 4'-Phosphopantothenate:L-cysteine ligase (EC 6.3.2.5), encoded by WP_019157511.1.

Vitamin B6 metabolism
- O2 + Pyridoxine -> Hydrogen peroxide + Pyridoxal in the cytosol. Pyridoxine oxidase (EC 1.4.3.5), encoded by WP_083882752.1.

Pyridoxine Metabolism
- 2 Hydrogen peroxide + Pyridoxamine -> 2 H2O + Ammonium + 0.5 O2 + Pyridoxal in the cytosol. Pyridoxal oxidase (EC 1.4.3.5), encoded by WP_083882752.1.

Cofactor Metabolism
- Isochorismate + Succinic semialdehyde -> 2-Succinyl-6-hydroxy-2,4-cyclohexadiene-1-carboxylate + Pyruvate in the cytosol. SHCHCS, encoded by WP_083882859.1.
- Fe2+ + Sirohydrochlorin 2 -> 2 H+ + Siroheme in the cytosol. SHCHF2, encoded by WP_019158018.1.

Oxidoreduction of electron transfer metabolites
- H+ + NADPH + Succinyl-CoA <-> CoA + NADP+ + Succinic semialdehyde in the cytosol. Succinyl-coA reductase (NADPH) (EC 1.2.1.76), encoded by WP_019158085.1.

SUCC transport
- ATP [cytosol] + H2O [cytosol] + Succinate [extracellular space] -> ADP [cytosol] + H+ [cytosol] + Phosphate [cytosol] + Succinate [cytosol]. Succinate transport via ABC system, encoded by WP_019159060.1.

FUM transport
- Succinate [cytosol] + Fumarate [extracellular space] <-> Fumarate [cytosol] + Succinate [extracellular space]. Succinate:fumarate antiporter, encoded by WP_019159952.1.

Lipopolysaccharide biosynthesis
- DTDP-L-rhamnose + NADP+ <-> DTDP-4-dehydro-6-deoxy-L-mannose + H+ + NADPH in the cytosol. DTDP-4-dehydrorhamnose reductase (EC 1.1.1.133), encoded by WP_083882756.1.

Cofactor and Prosthetic Group Metabolism
- Hydrogen peroxide + Reduced thioredoxin -> 2 H2O + Oxidized thioredoxin in the cytosol. Hydrogen peroxide reductase (thioredoxin) (EC 1.11.1.16), encoded by (WP_019158560.1 and WP_019159324.1) or (WP_019159324.1 and WP_019159578.1) or (WP_019159324.1 and WP_019160242.1).

Tryptophan metabolism
- 2-Oxoglutarate + L-Tryptophan <-> L-Glutamate + Indolepyruvate in the cytosol. Tryptophan transaminase (EC 2.6.1.27), encoded by WP_019158552.1 or WP_019159899.1 or WP_083882848.1.